Cardiolipin Biosynthesis CL(18:1(9Z)/22:5(7Z,10Z,13Z,16Z,19Z)/20:3(11Z,14Z,17Z)/18:0) (SMP0293660, PW299287)

Organism: Mus musculus
Category: Metabolite Pathway / Metabolic
Propagated by homology from PW217876

Description:
Cardiolipin (CL) is an important component of the inner mitochondrial membrane where it constitutes about 20% of the total lipid composition. It is essential for the optimal function of numerous enzymes that are involved in mitochondrial energy metabolism (Wikipedia). Cardiolipin biosynthesis occurs mainly in the mitochondria, but there also exists an alternative synthesis route for CDP-diacylglycerol that takes place in the endoplasmic reticulum. This second route may supplement this pathway. All membrane-localized enzymes are coloured dark green in the image. First, dihydroxyacetone phosphate (or glycerone phosphate) from glycolysis is used by the cytosolic enzyme glycerol-3-phosphate dehydrogenase [NAD(+)] to synthesize sn-glycerol 3-phosphate. Second, the mitochondrial outer membrane enzyme glycerol-3-phosphate acyltransferase esterifies an acyl-group to the sn-1 position of sn-glycerol 3-phosphate to form 1-acyl-sn-glycerol 3-phosphate (lysophosphatidic acid or LPA). Third, the enzyme 1-acyl-sn-glycerol-3-phosphate acyltransferase converts LPA into phosphatidic acid (PA or 1,2-diacyl-sn-glycerol 3-phosphate) by esterifying an acyl-group to the sn-2 position of the glycerol backbone. PA is then transferred to the inner mitochondrial membrane to continue cardiolipin synthesis. Fourth, magnesium-dependent phosphatidate cytidylyltransferase catalyzes the conversion of PA into CDP-diacylglycerol. Fifth, CDP-diacylglycerol--glycerol-3-phosphate 3-phosphatidyltransferase synthesizes phosphatidylglycerophosphate (PGP). Sixth, phosphatidylglycerophosphatase and protein-tyrosine phosphatase dephosphorylates PGP to form phosphatidylglycerol (PG). Last, cardiolipin synthase catalyzes the synthesis of cardiolipin by transferring a phosphatidyl group from a second CDP-diacylglycerol to PG. It requires a divalent metal cation cofactor.

Proteins:
Glycerol-3-phosphate dehydrogenase [NAD(+)], cytoplasmic (Gpd1, P13707); Glycerol-3-phosphate dehydrogenase [NAD(+)], cytoplasmic (Gpd1, Q5DTS5); 1-Acyl-sn-glycerol-3-phosphate acyltransferase epsilon (Agpat5, Q9D1E8); 1-acyl-sn-glycerol-3-phosphate acyltransferase epsilon (Agpat5, Q8CGN6); Phosphatidate cytidylyltransferase 2 (Cds2, Q99L43); Phosphatidate cytidylyltransferase 2 (Cds2, Q6NSU1); CDP-diacylglycerol--glycerol-3-phosphate 3-phosphatidyltransferase, mitochondrial (Pgs1, Q8BHF7); CDP-diacylglycerol--glycerol-3-phosphate 3-phosphatidyltransferase, mitochondrial (Pgs1, Q8R4R7); Phosphatidylglycerophosphatase and protein-tyrosine phosphatase 1 (Ptpmt1, Q66GT5); Phosphatidylglycerophosphatase and protein-tyrosine phosphatase 1 (Ptpmt1, Q9D622); Glycerol-3-phosphate acyltransferase; Cardiolipin synthase

Genes in the diagram:
Gpam, Crls1

Metabolites:
CDP-DG(18:1(9Z)/22:5(7Z,10Z,13Z,16Z,19Z)); Clupanodonoyl-CoA; Coenzyme A; Cytidine monophosphate; Cytidine triphosphate; Dihydroxyacetone phosphate; Glycerol 3-phosphate; Hydrogen Ion; LysoPA(18:1(9Z)/0:0); NAD; NADH; Oleoyl-CoA; PA(18:1(9Z)/22:5(7Z,10Z,13Z,16Z,19Z)); PG(16:0/16:0); PGP(18:1(9Z)/22:5(7Z,10Z,13Z,16Z,19Z)); Phosphate; Pyrophosphate; Water

Reactions among these elements:
1. Dihydroxyacetone phosphate + NADH => Glycerol 3-phosphate + NAD; enzyme: Glycerol-3-phosphate dehydrogenase [NAD(+)], cytoplasmic (Gpd1)
2. Oleoyl-CoA + Glycerol 3-phosphate => Coenzyme A + LysoPA(18:1(9Z)/0:0); enzyme: Glycerol-3-phosphate acyltransferase (Gpam), glycerol-3-phosphate acyltransferase
3. LysoPA(18:1(9Z)/0:0) + Clupanodonoyl-CoA => PA(18:1(9Z)/22:5(7Z,10Z,13Z,16Z,19Z)) + Coenzyme A; enzyme: 1-Acyl-sn-glycerol-3-phosphate acyltransferase epsilon (Agpat5)
4. Cytidine triphosphate + PA(18:1(9Z)/22:5(7Z,10Z,13Z,16Z,19Z)) => Pyrophosphate + CDP-DG(18:1(9Z)/22:5(7Z,10Z,13Z,16Z,19Z)); enzyme: Phosphatidate cytidylyltransferase 2 (Cds2)
5. CDP-DG(18:1(9Z)/22:5(7Z,10Z,13Z,16Z,19Z)) + Glycerol 3-phosphate => PGP(18:1(9Z)/22:5(7Z,10Z,13Z,16Z,19Z)) + Cytidine monophosphate; enzyme: CDP-diacylglycerol--glycerol-3-phosphate 3-phosphatidyltransferase, mitochondrial (Pgs1)

References:
PMID 3027100, PMID 3755721, PMID 3015943, PMID 1721057, PMID 16682971, PMID 16141072